AGORA2 Escherichia coli str K 12 substr DH10B: Galactose metabolism
Organism: Escherichia coli str K 12 substr DH10B
11 reactions and 11 genes.

- D-Galactonate => 2-Dehydro-3-deoxy-D-galactonate + H2O in the cytosol. galactonate dehydratase (EC 4.2.1.6), encoded by ECDH10B_RS19745.
- 2-Dehydro-3-deoxy-D-galactonate + ATP => 2-Dehydro-3-deoxy-D-galactonate 6-phosphate + ADP + H+ in the cytosol. 2-dehydro-3-deoxygalactonokinase (EC 2.7.1.58), encoded by ECDH10B_RS19755.
- 2-Dehydro-3-deoxy-D-galactonate 6-phosphate <=> Glyceraldehyde 3-phosphate + Pyruvate in the cytosol. 2-dehydro-3-deoxy-6-phosphogalactonate aldolase (EC 4.1.2.21), encoded by ECDH10B_RS19750.
- D-Tagatose 1,6-biphosphate <=> Dihydroxyacetone phosphate + Glyceraldehyde 3-phosphate in the cytosol. Tagatose-bisphosphate aldolase (EC 4.1.2.40), encoded by ECDH10B_RS16820.
- Galactitol 1-phosphate + NAD+ <=> H+ + NADH + D-Tagatose 6-phosphate in the cytosol. Galactitol-1-phosphate dehydrogenase (EC 1.1.1.251), encoded by ECDH10B_RS11415.
- H2O + Lactose => D-Galactose + D-glucose in the cytosol. b-galactosidase (EC 3.2.1.23), encoded by ECDH10B_RS06970.
- ATP + D-Galactose => ADP + D-galactopyranose 1-phosphate + H+ in the cytosol. Galactokinase (EC 2.7.1.6), encoded by ECDH10B_RS04230.
- D-galactopyranose 1-phosphate + H+ + UTP <=> Diphosphate + UDP-D-galactose(2-) in the cytosol. Galactose-1-Phosphate Uridylyltransferase (EC 2.7.7.10, 2.7.7.64), encoded by ECDH10B_RS04245.
- UDPglucose <=> UDP-D-galactose(2-) in the cytosol. UDPglucose 4-Epimerase (EC 5.1.3.2), encoded by ECDH10B_RS04250.
- D-galactopyranose 1-phosphate + UDPglucose <=> D-Glucose 1-phosphate + UDP-D-galactose(2-) in the cytosol. UDPglucose-Hexose-1-Phosphate Uridylyltransferase (EC 2.7.7.12), no gene assigned.
- D-Glucose 1-phosphate + H+ + UTP <=> Diphosphate + UDPglucose in the cytosol. UTP-Glucose-1-Phosphate Uridylyltransferase (EC 2.7.7.9), encoded by ECDH10B_RS06655 or ECDH10B_RS11170.